# Aminoacyl-tRNA biosynthesis - Aeromonas sp. ASNIH3
KEGG pathway aea00970
Organism: Aeromonas sp. ASNIH3 (Prokaryotes > Bacteria > other Gammaproteobacteria > Aeromonas)
Derived from the reference map by orthology, which does not show that the pathway is active here.
Class: Genetic Information Processing > Translation

## Reactions
  L-Tyrosine => L-Tyrosyl-tRNA(Tyr). ATP + L-Tyrosine + tRNA(Tyr) <=> AMP + Diphosphate + L-Tyrosyl-tRNA(Tyr) (R02918, EC 6.1.1.1). Catalysed by tyrosyl-tRNA synthetase: C2U39_03280, C2U39_06340.
  L-Alanine => L-Alanyl-tRNA. ATP + L-Alanine + tRNA(Ala) <=> AMP + Diphosphate + L-Alanyl-tRNA (R03038, EC 6.1.1.7). Catalysed by alanyl-tRNA synthetase: C2U39_19045, C2U39_19690.
  L-Arginine => L-Arginyl-tRNA(Arg). ATP + L-Arginine + tRNA(Arg) <=> AMP + Diphosphate + L-Arginyl-tRNA(Arg) (R03646, EC 6.1.1.19). Catalysed by arginyl-tRNA synthetase: C2U39_20620.
  L-Asparagine => L-Asparaginyl-tRNA(Asn). ATP + L-Asparagine + tRNA(Asn) <=> AMP + Diphosphate + L-Asparaginyl-tRNA(Asn) (R03648, EC 6.1.1.22). Catalysed by asparaginyl-tRNA synthetase: C2U39_06980.
  L-Cysteine => L-Cysteinyl-tRNA(Cys). ATP + L-Cysteine + tRNA(Cys) <=> AMP + Diphosphate + L-Cysteinyl-tRNA(Cys) (R03650, EC 6.1.1.16). Catalysed by cysteinyl-tRNA synthetase: C2U39_13580.
  L-Glutamine => Glutaminyl-tRNA. ATP + L-Glutamine + tRNA(Gln) <=> AMP + Diphosphate + Glutaminyl-tRNA (R03652, EC 6.1.1.18). Catalysed by glutaminyl-tRNA synthetase: C2U39_07185.
  Glycine => Glycyl-tRNA(Gly). ATP + Glycine + tRNA(Gly) <=> AMP + Diphosphate + Glycyl-tRNA(Gly) (R03654, EC 6.1.1.14). Catalysed by glycyl-tRNA synthetase alpha chain: glyQ (C2U39_21495); glycyl-tRNA synthetase beta chain: C2U39_21500.
  L-Histidine => L-Histidyl-tRNA(His). ATP + L-Histidine + tRNA(His) <=> AMP + Diphosphate + L-Histidyl-tRNA(His) (R03655, EC 6.1.1.21). Catalysed by histidyl-tRNA synthetase: C2U39_12630.
  L-Isoleucine => L-Isoleucyl-tRNA(Ile). ATP + L-Isoleucine + tRNA(Ile) <=> AMP + Diphosphate + L-Isoleucyl-tRNA(Ile) (R03656, EC 6.1.1.5). Catalysed by isoleucyl-tRNA synthetase: C2U39_19165.
  L-Leucine => L-Leucyl-tRNA. ATP + L-Leucine + tRNA(Leu) <=> AMP + Diphosphate + L-Leucyl-tRNA (R03657, EC 6.1.1.4). Catalysed by leucyl-tRNA synthetase: leuS (C2U39_05530).
  L-Lysine => L-Lysyl-tRNA. ATP + L-Lysine + tRNA(Lys) <=> AMP + Diphosphate + L-Lysyl-tRNA (R03658, EC 6.1.1.6). Catalysed by lysyl-tRNA synthetase, class II: lysS (C2U39_05025).
  L-Methionine => L-Methionyl-tRNA. ATP + L-Methionine + tRNA(Met) <=> AMP + Diphosphate + L-Methionyl-tRNA (R03659, EC 6.1.1.10). Catalysed by methionyl-tRNA synthetase: metG (C2U39_10820).
  L-Methionyl-tRNA + 10-Formyltetrahydrofolate <=> Tetrahydrofolate + N-Formylmethionyl-tRNA (R03940, EC 2.1.2.9). Catalysed by methionyl-tRNA formyltransferase: C2U39_00515, C2U39_14465.
  L-Phenylalanine => L-Phenylalanyl-tRNA(Phe). ATP + L-Phenylalanine + tRNA(Phe) <=> AMP + Diphosphate + L-Phenylalanyl-tRNA(Phe) (R03660, EC 6.1.1.20). Catalysed by phenylalanyl-tRNA synthetase alpha chain: C2U39_11230; phenylalanyl-tRNA synthetase beta chain: C2U39_11225.
  L-Proline => L-Prolyl-tRNA(Pro). ATP + L-Proline + tRNA(Pro) <=> AMP + Diphosphate + L-Prolyl-tRNA(Pro) (R03661, EC 6.1.1.15). Catalysed by prolyl-tRNA synthetase: C2U39_18680.
  L-Serine => L-Seryl-tRNA(Ser). ATP + L-Serine + tRNA(Ser) <=> AMP + Diphosphate + L-Seryl-tRNA(Ser) (R03662, EC 6.1.1.11). Catalysed by seryl-tRNA synthetase: C2U39_09515.
  L-Threonine => L-Threonyl-tRNA(Thr). ATP + L-Threonine + tRNA(Thr) <=> AMP + Diphosphate + L-Threonyl-tRNA(Thr) (R03663, EC 6.1.1.3). Catalysed by threonyl-tRNA synthetase: C2U39_11490.
  L-Tryptophan => L-Tryptophanyl-tRNA(Trp). ATP + L-Tryptophan + tRNA(Trp) <=> AMP + Diphosphate + L-Tryptophanyl-tRNA(Trp) (R03664, EC 6.1.1.2). Catalysed by tryptophanyl-tRNA synthetase: trpS (C2U39_05870), trpS (C2U39_22460).
  L-Valine => L-Valyl-tRNA(Val). ATP + L-Valine + tRNA(Val) <=> AMP + Diphosphate + L-Valyl-tRNA(Val) (R03665, EC 6.1.1.9). Catalysed by valyl-tRNA synthetase: C2U39_19630.
  L-Aspartate => L-Aspartyl-tRNA(Asp). tRNA(Asp) + L-Aspartate + ATP <=> L-Aspartyl-tRNA(Asp) + Diphosphate + AMP (R05577, EC 6.1.1.12). Catalysed by aspartyl-tRNA synthetase: C2U39_07145.
  L-Glutamate => L-Glutamyl-tRNA(Glu). tRNA(Glu) + L-Glutamate + ATP <=> L-Glutamyl-tRNA(Glu) + Diphosphate + AMP (R05578, EC 6.1.1.17). Catalysed by glutamyl-tRNA synthetase: C2U39_04715.
  L-Serine => L-Seryl-tRNA(Sec). ATP + L-Serine + tRNA(Sec) <=> AMP + Diphosphate + L-Seryl-tRNA(Sec) (R08218, EC 6.1.1.11). Catalysed by seryl-tRNA synthetase: C2U39_09515.
  L-Seryl-tRNA(Sec) => L-Selenocysteinyl-tRNA(Sec). L-Seryl-tRNA(Sec) + Selenophosphoric acid <=> L-Selenocysteinyl-tRNA(Sec) + Orthophosphate (R08219, EC 2.9.1.1). Catalysed by L-seryl-tRNA(Ser) seleniumtransferase: C2U39_02245.

## Other genes on the map
  C2U39_00930: tRNA-Ala [K14218]
  C2U39_04725: tRNA-Ala [K14218]
  C2U39_04730: tRNA-Ala [K14218]
  C2U39_04735: tRNA-Ala [K14218]
  C2U39_04740: tRNA-Ala [K14218]
  C2U39_04745: tRNA-Ala [K14218]
  C2U39_18905: tRNA-Ala [K14218]
  C2U39_21765: tRNA-Ala [K14218]
  C2U39_12285: tRNA-Arg [K14219]
  C2U39_17110: tRNA-Arg [K14219]
  C2U39_19650: tRNA-Arg [K14219]
  C2U39_19655: tRNA-Arg [K14219]
  C2U39_19660: tRNA-Arg [K14219]
  C2U39_19665: tRNA-Arg [K14219]
  C2U39_19670: tRNA-Arg [K14219]
  C2U39_22355: tRNA-Arg [K14219]
  C2U39_02845: tRNA-Asn [K14220]
  C2U39_04540: tRNA-Asn [K14220]
  C2U39_08665: tRNA-Asn [K14220]
  C2U39_08670: tRNA-Asn [K14220]
  C2U39_12070: tRNA-Asn [K14220]
  C2U39_00945: tRNA-Asp [K14221]
  C2U39_18890: tRNA-Asp [K14221]
  C2U39_20135: tRNA-Asp [K14221]
  C2U39_21360: tRNA-Asp [K14221]
  C2U39_13910: tRNA-Cys [K14222]
  C2U39_15905: tRNA-Cys [K14222]
  C2U39_05950: tRNA-Gln [K14223]
  C2U39_05960: tRNA-Gln [K14223]
  C2U39_05965: tRNA-Gln [K14223]
  C2U39_05970: tRNA-Gln [K14223]
  C2U39_06165: tRNA-Gln [K14223]
  C2U39_02115: tRNA-Glu [K14224]
  C2U39_04160: tRNA-Glu [K14224]
  C2U39_18120: tRNA-Glu [K14224]
  C2U39_20150: tRNA-Glu [K14224]
  C2U39_21145: tRNA-Glu [K14224]
  C2U39_21375: tRNA-Glu [K14224]
  C2U39_22605: tRNA-Glu [K14224]
  C2U39_04665: tRNA-Gly [K14225]
  C2U39_04670: tRNA-Gly [K14225]
  C2U39_04675: tRNA-Gly [K14225]
  C2U39_04680: tRNA-Gly [K14225]
  C2U39_04685: tRNA-Gly [K14225]
  C2U39_04690: tRNA-Gly [K14225]
  C2U39_04695: tRNA-Gly [K14225]
  C2U39_13915: tRNA-Gly [K14225]
  C2U39_15310: tRNA-Gly [K14225]
  C2U39_15700: tRNA-Gly [K14225]
  C2U39_15910: tRNA-Gly [K14225]
  C2U39_20260: tRNA-Gly [K14225]
  C2U39_12290: tRNA-His [K14226]
  C2U39_22360: tRNA-His [K14226]
  C2U39_00925: tRNA-Ile [K14227]
  C2U39_18910: tRNA-Ile [K14227]
  C2U39_21770: tRNA-Ile [K14227]
  C2U39_03040: tRNA-Leu [K14228]
  C2U39_03045: tRNA-Leu [K14228]
  C2U39_03050: tRNA-Leu [K14228]
  C2U39_03055: tRNA-Leu [K14228]
  C2U39_03060: tRNA-Leu [K14228]
  C2U39_05325: tRNA-Leu [K14228]
  C2U39_05940: tRNA-Leu [K14228]
  C2U39_13905: tRNA-Leu [K14228]
  C2U39_19600: tRNA-Leu [K14228]
  C2U39_22365: tRNA-Leu [K14228]
  C2U39_18540: tRNA-Lys [K14229]
  C2U39_18550: tRNA-Lys [K14229]
  C2U39_18560: tRNA-Lys [K14229]
  C2U39_18570: tRNA-Lys [K14229]
  C2U39_18580: tRNA-Lys [K14229]
  C2U39_18590: tRNA-Lys [K14229]
  C2U39_18600: tRNA-Lys [K14229]
  C2U39_03800: tRNA-Met [K14230]
  C2U39_05330: tRNA-Met [K14230]
  C2U39_05945: tRNA-Met [K14230]
  C2U39_05955: tRNA-Met [K14230]
  C2U39_05975: tRNA-Met [K14230]
  C2U39_11780: tRNA-Met [K14230]
  C2U39_11785: tRNA-Met [K14230]
  C2U39_11790: tRNA-Met [K14230]
  C2U39_11795: tRNA-Met [K14230]
  C2U39_11800: tRNA-Met [K14230]
  C2U39_11805: tRNA-Met [K14230]
  C2U39_02830: tRNA-Phe [K14231]
  C2U39_02840: tRNA-Phe [K14231]
  C2U39_04545: tRNA-Phe [K14231]
  C2U39_08345: tRNA-Pro [K14232]
  C2U39_12280: tRNA-Pro [K14232]
  C2U39_14115: tRNA-Pro [K14232]
  C2U39_20740: tRNA-Pro [K14232]
  C2U39_22370: tRNA-Pro [K14232]
  C2U39_08685: tRNA-Ser [K14233]
  C2U39_12320: tRNA-Ser [K14233]
  C2U39_12520: tRNA-Ser [K14233]
  C2U39_15920: tRNA-Ser [K14233]
  C2U39_16980: tRNA-Ser [K14233]
  C2U39_19675: tRNA-Ser [K14233]
  C2U39_02835: tRNA-Thr [K14234]
  C2U39_14530: tRNA-Thr [K14234]
  C2U39_21750: tRNA-Thr [K14234]
  C2U39_22620: tRNA-Thr [K14234]
  C2U39_20250: tRNA-Trp [K14235]
  C2U39_20495: tRNA-Trp [K14235]
  C2U39_07300: tRNA-Tyr [K14236]
  C2U39_07305: tRNA-Tyr [K14236]
  C2U39_17410: tRNA-Tyr [K14236]
  C2U39_17415: tRNA-Tyr [K14236]
  C2U39_17420: tRNA-Tyr [K14236]
  C2U39_20265: tRNA-Tyr [K14236]
  C2U39_10105: tRNA-Val [K14237]
  C2U39_10110: tRNA-Val [K14237]
  C2U39_10115: tRNA-Val [K14237]
  C2U39_10120: tRNA-Val [K14237]
  C2U39_10125: tRNA-Val [K14237]
  C2U39_18535: tRNA-Val [K14237]
  C2U39_18545: tRNA-Val [K14237]
  C2U39_18555: tRNA-Val [K14237]
  C2U39_18565: tRNA-Val [K14237]
  C2U39_18575: tRNA-Val [K14237]
  C2U39_18585: tRNA-Val [K14237]
  C2U39_18595: tRNA-Val [K14237]
